Butanoate metabolism in Homo sapiens
Subsystem of Generic genome-scale metabolic model of Homo sapiens (saracardoso/Metabolic_Models), a genome-scale metabolic model of Homo sapiens. It holds 7 reactions and 18 genes.

- acetoacetate + ATP + CoA -> acetoacetyl-CoA + AMP + PPi in the cytosol. HMR_1436 (EC 6.2.1.16), encoded by AACS. PMID 4073493.
- acetoacetyl-CoA + CoA <-> 2 acetyl-CoA in the cytosol. HMR_1434 (EC 2.3.1.9), encoded by ACAT2. PMID 10064897, 10806397, 1121274, 11330060, 15733928, 1679347, 16927236, 17236799, 1735445, 1979337, 3194209, 6131897, 6378901, 7911016, 8241273.
- butyryl-CoA + FAD -> crotonyl-CoA + FADH2 in the mitochondria. HMR_3163 (EC 1.3.99.3), encoded by ACAD10 or ACADM or ACADS or ACAD8 or ACAD9 or ACADSB or ACAD11. PMID 13295225, 3597357.
- (R)-3-hydroxybutanoyl-CoA <-> crotonyl-CoA + H2O in the mitochondria. HMR_7709 (EC 4.2.1.55), encoded by ECHDC2.
- (R)-3-hydroxybutanoate + NAD+ <-> acetoacetate + H+ + NADH in the mitochondria. HMR_4461 (EC 1.1.1.30), encoded by BDH1 or BDH2. PMID 1639787, 3355176, 3705199, 475768, 719045, 7686368, 8608144, 8679568.
- acetoacetyl-CoA + acetyl-CoA + H2O -> CoA + H+ + HMG-CoA in the peroxisome. HMR_4604 (EC 2.3.3.10), encoded by HMGCS1. PMID 11087424, 11108725, 1358203, 7893153.
- 2-hydroxybutyrate + NAD+ <-> 2-oxobutyrate + H+ + NADH in the cytosol. HMR_5351 (EC 1.1.1.27), encoded by LDHB or UEVLD or LDHC or LDHAL6A or LDHAL6B.

Genes: ACAT2, AACS, ACAD10, ACADM, ACADS, ACAD8, ACAD9, ACADSB, ACAD11, BDH1, BDH2, HMGCS1, LDHB, UEVLD, LDHC, LDHAL6A, LDHAL6B, ECHDC2